One subsystem of filtered-Reactions.tbl (DriesClose/Validation-PaRMMoSaHN), a genome-scale metabolic model of an organism or community that the file does not name: 5 reactions and 1 gene.

1. acyl-CoA oxidase (octadecanoyl-CoA), peroxisomal, EC 1.3.3.6
   H+ + O2 + strcoa => H2O2 + (2E)-Octadecenoyl-CoA  (cytosol)
   Genes: KMAKEL_15255

2. acyl-CoA oxidase (hexadecanoyl-CoA), peroxisomal, EC 1.3.3.6
   O2 + Palmitoyl-CoA => H2O2 + (2E)-Hexadecenoyl-CoA  (cytosol)
   Genes: KMAKEL_15255

3. acyl-CoA oxidase, EC 1.3.3.6
   O2 + Myristoyl-CoA => H2O2 + (2E)-Tetradecenoyl-CoA  (cytosol)
   Genes: KMAKEL_15255

4. acyl-CoA oxidase (dodecanoyl-CoA), peroxisomal, EC 1.3.3.6
   O2 + Lauroyl-CoA => H2O2 + (2E)-Dodecenoyl-CoA  (cytosol)
   Genes: KMAKEL_15255

5. acyl-CoA oxidase (decanoyl-CoA), peroxisomal, EC 1.3.3.6
   O2 + Decanoyl-CoA => H2O2 + (2E)-Decenoyl-CoA  (cytosol)
   Genes: KMAKEL_15255

Subsystem: methyl ketone biosynthesis (engineered)